bacterial bioluminescence in an organism or community that the file does not name
Subsystem of YL27 (AGStecher/OMM12-Resource), a genome-scale metabolic model of an organism or community that the file does not name. It holds 20 reactions and 1 gene.

1. Palmitoyl-CoA hydrolase (rxn00943_c0), EC 3.1.2.2
   H2O + Palmitoyl-CoA -> H+ + CoA + Palmitate  (cytosol)
   KEGG R01274; MetaNetX MNXR99131

2. Dodecanoyl-[acyl-carrier-protein] hydrolase (rxn06556_c0), EC 3.1.2.21
   H2O + Dodecanoyl-ACP -> H+ + ACP + ddca  (cytosol)
   Genes: QQR09488_1
   KEGG R04014; MetaNetX MNXR108591

3. fatty-acyl-ACP hydrolase (rxn08433_c0), EC 3.1.2.14
   H2O + Decanoyl-ACP -> H+ + ACP + Decanoate  (cytosol)
   KEGG R08158; MetaNetX MNXR111735

4. fatty-acyl-ACP hydrolase (rxn08434_c0), EC 3.1.2.14
   H2O + Myristoyl-ACP -> H+ + ACP + Myristic acid  (cytosol)
   KEGG R08159; MetaNetX MNXR111736

5. fatty-acyl-ACP hydrolase (rxn08438_c0), EC 3.1.2.14
   H2O + Octanoyl-ACP -> H+ + ACP + octanoate  (cytosol)
   KEGG R08157; MetaNetX MNXR111734

6. decanoyl-CoA hydrolase (rxn08439_c0), EC 3.1.2.2
   H2O + Decanoyl-CoA -> H+ + CoA + Decanoate  (cytosol)
   MetaNetX MNXR122908

7. lauroyl-CoA hydrolase (rxn08440_c0), EC 3.1.2.2
   H2O + Lauroyl-CoA -> H+ + CoA + ddca  (cytosol)
   MetaNetX MNXR122907

8. myristoyl-CoA hydrolase (rxn08441_c0), EC 3.1.2.2
   H2O + Myristoyl-CoA -> H+ + CoA + Myristic acid  (cytosol)
   MetaNetX MNXR122906

9. Stearoyl-CoA hydrolase (rxn08444_c0), EC 3.1.2.2
   H2O + strcoa -> H+ + CoA + ocdca  (cytosol)
   KEGG R08174; MetaNetX MNXR99133

10. fatty-acyl-ACP hydrolase (rxn09456_c0), EC 3.1.2.14
   H2O + Octadecanoyl-ACP -> H+ + ACP + ocdca  (cytosol)

11. Icosanoyl-CoA hydrolase (rxn11710_c0), EC 3.1.2.2
   H2O + Icosanoyl-CoA -> 2 H+ + CoA + Arachidic acid  (cytosol)
   KEGG R08175; MetaNetX MNXR111749

12. Oleoyl-CoA hydrolase (rxn11711_c0), EC 3.1.2.2
   H2O + Oleoyl-CoA -> H+ + CoA + Oleate  (cytosol)
   KEGG R08176; MetaNetX MNXR111750

13. Linoleoyl-CoA hydrolase (rxn11712_c0), EC 3.1.2.2
   H2O + Linoleoyl-CoA -> 2 H+ + CoA + Linoleate  (cytosol)
   KEGG R08177; MetaNetX MNXR99136

14. rxn11713 (rxn11713_c0), EC 3.1.2.2
   H2O + alpha-Linolenoyl-CoA -> 2 H+ + CoA + Linolenate  (cytosol)
   KEGG R08178; MetaNetX MNXR99138

15. rxn11714 (rxn11714_c0), EC 3.1.2.2
   H2O + (5Z,8Z,11Z,14Z,17Z)-Icosapentaenoyl-CoA -> 2 H+ + CoA + Eicosapentaenoic acid  (cytosol)
   KEGG R08179; MetaNetX MNXR111751

16. rxn11715 (rxn11715_c0), EC 3.1.2.2
   H2O + (4Z,7Z,10Z,13Z,16Z,19Z)-Docosahexaenoyl-CoA -> 2 H+ + CoA + Docosahexaenoic acid  (cytosol)
   KEGG R08180; MetaNetX MNXR111752

17. rxn11716 (rxn11716_c0), EC 3.1.2.2
   H2O + gamma-Linolenoyl-CoA -> 2 H+ + CoA + Gamolenic acid  (cytosol)
   KEGG R08181; MetaNetX MNXR111753

18. rxn11717 (rxn11717_c0), EC 3.1.2.2
   H2O + 8,11,14-Icosatrienoyl-CoA -> 2 H+ + CoA + 8,11,14-Icosatrienoate  (cytosol)
   KEGG R08182; MetaNetX MNXR111754

19. rxn11718 (rxn11718_c0), EC 3.1.2.2
   H2O + Arachidonyl-CoA -> 2 H+ + CoA + Arachidonate  (cytosol)
   KEGG R08183; MetaNetX MNXR111755

20. RXN-9548 (rxn34724_c0), EC 3.1.2.14
   H2O + Stearoyl-[acyl-carrier protein] -> H+ + ACP + ocdca  (cytosol)